Shen2019 (dwgoblue/SCOOTI): Folate Metabolism
Organism: Homo sapiens
50 reactions and 13 genes.

1. folate reductase, EC 1.5.1.3
   Folate + NADPH → 7,8-Dihydrofolate + NADP+  (cytosol)
   Genes: DHFR

2. dihydrofolate reductase, EC 1.5.1.3
   7,8-Dihydrofolate + H+ + NADPH ⇌ NADP+ + 5,6,7,8-Tetrahydrofolate  (cytosol)
   Genes: DHFR

3. folylpolyglutamate synthetase
   4 ATP + 4 L-Glutamate + 5,6,7,8-Tetrahydrofolate → pentaglutamyl folate (THF) + 4 ADP + 4 H+ + 4 Phosphate  (cytosol)
   Genes: FPGS

4. folylpolyglutamate synthetase
   pentaglutamyl folate (THF) + ATP + L-Glutamate → hexaglutamyl folate (THF) + ADP + H+ + Phosphate  (cytosol)
   Genes: FPGS

5. folylpolyglutamate synthetase
   hexaglutamyl folate (THF) + ATP + L-Glutamate → heptaglutamyl folate (THF) + ADP + H+ + Phosphate  (cytosol)
   Genes: FPGS

6. formate-tetrahydrofolate ligase
   ATP + Formate + 5,6,7,8-Tetrahydrofolate ⇌ 10-Formyltetrahydrofolate + ADP + Phosphate  (cytosol)
   Genes: MTHFD1 or LOC286297

7. folylpolyglutamate synthetase (10fthf)
   10-Formyltetrahydrofolate + 4 ATP + 4 L-Glutamate → 10-formyltetrahydrofolate-[Glu](5) + 4 ADP + 4 H+ + 4 Phosphate  (cytosol)
   Genes: FPGS

8. folylpolyglutamate synthetase (10fthf)
   10-formyltetrahydrofolate-[Glu](5) + ATP + L-Glutamate → 10-formyltetrahydrofolate-[Glu](6) + ADP + H+ + Phosphate  (cytosol)
   Genes: FPGS

9. folylpolyglutamate synthetase (10fthf)
   10-formyltetrahydrofolate-[Glu](6) + ATP + L-Glutamate → 10-formyltetrahydrofolate-[Glu](7) + ADP + H+ + Phosphate  (cytosol)
   Genes: FPGS

10. formyltetrahydrofolate dehydrogenase, EC 1.5.1.6
   10-Formyltetrahydrofolate + H2O + NADP+ → CO2 + H+ + NADPH + 5,6,7,8-Tetrahydrofolate  (cytosol)
   Genes: ALDH1L1

11. methenyltetrahydrofolate cyclohydrolase, EC 1.5.1.15, 3.5.4.9
   H2O + 5,10-Methenyltetrahydrofolate ⇌ 10-Formyltetrahydrofolate + H+  (cytosol)
   Genes: MTHFD1 or MTHFD2P1 or MTHFD2L

12. folylpolyglutamate synthetase (DHF)
   4 ATP + 7,8-Dihydrofolate + 4 L-Glutamate → pentaglutamyl folate (DHF) + 4 ADP + 4 H+ + 4 Phosphate  (cytosol)
   Genes: FPGS

13. folylpolyglutamate  synthetase (DHF)
   pentaglutamyl folate (DHF) + ATP + L-Glutamate → haxglutamyl folate (DHF) + ADP + H+ + Phosphate  (cytosol)
   Genes: FPGS

14. folylpolyglutamate synthetase (DHF)
   haxglutamyl folate (DHF) + ATP + L-Glutamate → heptaglutamyl folate (DHF) + ADP + H+ + Phosphate  (cytosol)
   Genes: FPGS

15. folylpolyglutamate synthetase (DHF), mitochondrial
   4 ATP + 7,8-Dihydrofolate + 4 L-Glutamate → pentaglutamyl folate (DHF) + 4 ADP + 4 H+ + 4 Phosphate  (mitochondrion)
   Genes: FPGS

16. folylpolyglutamate  synthetase (DHF), mitochondrial
   pentaglutamyl folate (DHF) + ATP + L-Glutamate → haxglutamyl folate (DHF) + ADP + H+ + Phosphate  (mitochondrion)
   Genes: FPGS

17. folylpolyglutamate synthetase (DHF), mitochondrial
   haxglutamyl folate (DHF) + ATP + L-Glutamate → heptaglutamyl folate (DHF) + ADP + H+ + Phosphate  (mitochondrion)
   Genes: FPGS

18. folylpolyglutamate synthetase, mitochondrial
   4 ATP + 4 L-Glutamate + 5,6,7,8-Tetrahydrofolate → pentaglutamyl folate (THF) + 4 ADP + 4 H+ + 4 Phosphate  (mitochondrion)
   Genes: FPGS

19. folylpolyglutamate synthetase, mitochondrial
   pentaglutamyl folate (THF) + ATP + L-Glutamate → hexaglutamyl folate (THF) + ADP + H+ + Phosphate  (mitochondrion)
   Genes: FPGS

20. folylpolyglutamate synthetase, mitochondrial
   hexaglutamyl folate (THF) + ATP + L-Glutamate → heptaglutamyl folate (THF) + ADP + H+ + Phosphate  (mitochondrion)
   Genes: FPGS

21. formimidoyltransferase cyclodeaminase, EC 4.3.1.4
   5-Formiminotetrahydrofolate + 2 H+ → 5,10-Methenyltetrahydrofolate + Ammonium  (cytosol)
   Genes: FTCD or FTCD

22. methylenetetrahydrofolate dehydrogenase (NADP), EC 1.5.1.5
   5,10-Methylenetetrahydrofolate + NADP+ ⇌ 5,10-Methenyltetrahydrofolate + NADPH  (cytosol)
   Genes: MTHFD1

23. methylenetetrahydrofolate dehydrogenase (NAD), EC 1.5.1.15
   5,10-Methylenetetrahydrofolate + NAD+ ⇌ 5,10-Methenyltetrahydrofolate + NADH  (cytosol)
   Genes: MTHFD2P1 or MTHFD2L

24. 5-formethyltetrahydrofolate cyclo-ligase, EC 6.3.3.2
   5-Formyltetrahydrofolate + ATP → ADP + 5,10-Methenyltetrahydrofolate + Phosphate  (cytosol)
   Genes: MTHFS

25. formate-tetrahydrofolate ligase, mitochondrial
   ATP + Formate + 5,6,7,8-Tetrahydrofolate ⇌ 10-Formyltetrahydrofolate + ADP + Phosphate  (mitochondrion)
   Genes: MTHFD1L

26. folylpolyglutamate synthetase (10fthf), mitochondrial
   10-Formyltetrahydrofolate + 4 ATP + 4 L-Glutamate → 10-formyltetrahydrofolate-[Glu](5) + 4 ADP + 4 H+ + 4 Phosphate  (mitochondrion)
   Genes: FPGS

27. folylpolyglutamate synthetase (10fthf), mitochondrial
   10-formyltetrahydrofolate-[Glu](5) + ATP + L-Glutamate → 10-formyltetrahydrofolate-[Glu](6) + ADP + H+ + Phosphate  (mitochondrion)
   Genes: FPGS

28. folylpolyglutamate synthetase (10fthf), mitochondrial
   10-formyltetrahydrofolate-[Glu](6) + ATP + L-Glutamate → 10-formyltetrahydrofolate-[Glu](7) + ADP + H+ + Phosphate  (mitochondrion)
   Genes: FPGS

29. methenyltetrahydrifikate cyclohydrolase, mitochondrial, EC 1.5.1.15, 3.5.4.9
   H2O + 5,10-Methenyltetrahydrofolate ⇌ 10-Formyltetrahydrofolate + H+  (mitochondrion)
   Genes: MTHFD1L or MTHFD2

30. Gamma-glutamyl hydrolase (10FTHF7GLU), extracellular
   10-formyltetrahydrofolate-[Glu](7) + H2O → 10-formyltetrahydrofolate-[Glu](6) + L-Glutamate  (extracellular space)
   Genes: GGH

31. Gamma-glutamyl hydrolase (10FTHF6GLU), extracellular
   10-formyltetrahydrofolate-[Glu](6) + H2O → 10-formyltetrahydrofolate-[Glu](5) + L-Glutamate  (extracellular space)
   Genes: GGH

32. Gamma-glutamyl hydrolase (10FTHF5GLU), extracellular
   10-formyltetrahydrofolate-[Glu](5) + 4 H2O → 10-Formyltetrahydrofolate + 4 L-Glutamate  (extracellular space)
   Genes: GGH

33. Gamma-glutamyl hydrolase (10FTHF7GLU), lysosomal
   10-formyltetrahydrofolate-[Glu](7) + H2O → 10-formyltetrahydrofolate-[Glu](6) + L-Glutamate  (lysosome)
   Genes: GGH

34. Gamma-glutamyl hydrolase (10FTHF6GLU), lysosomal
   10-formyltetrahydrofolate-[Glu](6) + H2O → 10-formyltetrahydrofolate-[Glu](5) + L-Glutamate  (lysosome)
   Genes: GGH

35. Gamma-glutamyl hydrolase (10FTHF5GLU), lysosomal
   10-formyltetrahydrofolate-[Glu](5) + 4 H2O → 10-Formyltetrahydrofolate + 4 L-Glutamate  (lysosome)
   Genes: GGH

36. Gamma-glutamyl hydrolase (7DHF), extracellular
   heptaglutamyl folate (DHF) + H2O → haxglutamyl folate (DHF) + L-Glutamate  (extracellular space)
   Genes: GGH

37. Gamma-glutamyl hydrolase (6DHF), extracellular
   haxglutamyl folate (DHF) + H2O → pentaglutamyl folate (DHF) + L-Glutamate  (extracellular space)
   Genes: GGH

38. Gamma-glutamyl hydrolase (5DHF), extracellular
   pentaglutamyl folate (DHF) + 4 H2O → 7,8-Dihydrofolate + 4 L-Glutamate  (extracellular space)
   Genes: GGH

39. Gamma-glutamyl hydrolase (7DHF), lysosomal
   heptaglutamyl folate (DHF) + H2O → haxglutamyl folate (DHF) + L-Glutamate  (lysosome)
   Genes: GGH

40. Gamma-glutamyl hydrolase (6DHF), lysosomal
   haxglutamyl folate (DHF) + H2O → pentaglutamyl folate (DHF) + L-Glutamate  (lysosome)
   Genes: GGH

41. Gamma-glutamyl hydrolase (5DHF), lysosomal
   pentaglutamyl folate (DHF) + 4 H2O → 7,8-Dihydrofolate + 4 L-Glutamate  (lysosome)
   Genes: GGH

42. Gamma-glutamyl hydrolase (7THF), extracellular
   heptaglutamyl folate (THF) + H2O → hexaglutamyl folate (THF) + L-Glutamate  (extracellular space)
   Genes: GGH

43. Gamma-glutamyl hydrolase (6THF), extracellular
   hexaglutamyl folate (THF) + H2O → pentaglutamyl folate (THF) + L-Glutamate  (extracellular space)
   Genes: GGH

44. Gamma-glutamyl hydrolase (5THF), extracellular
   pentaglutamyl folate (THF) + 4 H2O → 4 L-Glutamate + 5,6,7,8-Tetrahydrofolate  (extracellular space)
   Genes: GGH

45. Gamma-glutamyl hydrolase (7THF), lysosomal
   heptaglutamyl folate (THF) + H2O → hexaglutamyl folate (THF) + L-Glutamate  (lysosome)
   Genes: GGH

46. Gamma-glutamyl hydrolase (6THF), lysosomal
   hexaglutamyl folate (THF) + H2O → pentaglutamyl folate (THF) + L-Glutamate  (lysosome)
   Genes: GGH

47. Gamma-glutamyl hydrolase (5THF), lysosomal
   pentaglutamyl folate (THF) + 4 H2O → 4 L-Glutamate + 5,6,7,8-Tetrahydrofolate  (lysosome)
   Genes: GGH

48. methylenetetrahydrofolate dehydrogenase (NAD), mitochondrial, EC 1.5.1.15
   5,10-Methylenetetrahydrofolate + NAD+ ⇌ 5,10-Methenyltetrahydrofolate + NADH  (mitochondrion)
   Genes: MTHFD2

49. methylenetetrahydrofolate dehydrogenase (NADP), mitochondrial, EC 1.5.1.5
   5,10-Methylenetetrahydrofolate + NADP+ ⇌ 5,10-Methenyltetrahydrofolate + NADPH  (mitochondrion)
   Genes: MTHFD1L or MTHFD2

50. 5,10-methylenetetrahydrofolatereductase (NADPH), EC 1.5.1.20
   2 H+ + 5,10-Methylenetetrahydrofolate + NADPH → 5-Methyltetrahydrofolate + NADP+  (cytosol)
   Genes: MTHFR